Path2Models BMID000000141049: Lysine biosynthesis
Organism: Shewanella pealeana (strain ATCC 700345 / ANG-SQ1)
16 reactions and 29 genes.
The model assigns no subsystems; reactions are grouped by the KEGG pathway of their KEGG reaction, so a group may be only a fragment of its pathway. Arrows are two-way because the pipeline did not curate directions.

- ATP + L-aspartate(1-) <-> 4-phosphonato-L-aspartic acid(2-) + ADP in the intracellular. ATP:L-aspartate 4-phosphotransferase (EC 2.7.2.4), encoded by Spea_0561 or Spea_0735 or Spea_1066 or MetaCyc_GHG5_775_MONOMER. KEGG R00480.
- H(+) + 4-phosphonato-L-aspartic acid(2-) + NADPH <-> L-aspartate 4-semialdehyde + NADP(+) + phosphate in the intracellular. L-Aspartate-4-semialdehyde:NADP+ oxidoreductase (phosphorylating) (EC 1.2.1.11), encoded by Spea_1613 or MetaCyc_GHG5_1698_MONOMER. KEGG R02291.
- H(+) + NADH(2-) + L-aspartate 4-semialdehyde <-> L-homoserine zwitterion + NAD(+) in the intracellular. L-Homoserine:NAD+ oxidoreductase (EC 1.1.1.3), encoded by Spea_0561 or Spea_1066. KEGG R01773.
- H(+) + L-aspartate 4-semialdehyde + NADPH <-> L-homoserine zwitterion + NADP(+) in the intracellular. L-homoserine:NADP+ oxidoreductase (EC 1.1.1.3), encoded by Spea_0561 or Spea_1066 or MetaCyc_GHG5_600_MONOMER or MetaCyc_GHG5_1107_MONOMER. KEGG R01775.
- H(+) + NADPH + (S)-2,3-dihydrodipicolinate <-> (S)-2,3,4,5-tetrahydrodipicolinate(2-) + NADP(+) in the intracellular. 2,3,4,5-Tetrahydrodipicolinate:NADP+ oxidoreductase (EC 1.3.1.26), encoded by Spea_3076. KEGG R04199.
- H(+) + NADH(2-) + (S)-2,3-dihydrodipicolinate <-> (S)-2,3,4,5-tetrahydrodipicolinate(2-) + NAD(+) in the intracellular. 2,3,4,5-Tetrahydrodipicolinate:NAD+ oxidoreductase (EC 1.3.1.26), encoded by Spea_3076. KEGG R04198.
- H2O + (S)-2,3,4,5-tetrahydrodipicolinate(2-) + succinyl-CoA(5-) <-> CoA + L-2-succinylamino-6-oxoheptanedioate(3-) in the intracellular. Succinyl-CoA:2,3,4,5-tetrahydropyridine-2,6-dicarboxylate N-succinyltransferase (EC 2.3.1.117), encoded by Spea_2888. KEGG R04365.
- L-2-succinylamino-6-oxoheptanedioate(3-) + L-glutamate <-> N-(3-carboxylatopropionyl)-LL-2,6-diaminopimelate(2-) + 2-oxoglutarate in the intracellular. N-Succinyl-L-2,6-diaminoheptanedioate:2-oxoglutarate amino-transferase (EC 2.6.1.17), encoded by Spea_3516 or MetaCyc_GHG5_3680_MONOMER. KEGG R04475.
- succinate(2-) + (2S,6S)-2,6-diaminopimelic acid dizwitterion <-> N-(3-carboxylatopropionyl)-LL-2,6-diaminopimelate(2-) + H2O in the intracellular. N-Succinyl-LL-2,6-diaminoheptanedioate amidohydrolase (EC 3.5.1.18), encoded by Spea_1991 or MetaCyc_GHG5_2087_MONOMER. KEGG R02734.
- H(+) + H2O + (S)-2,3,4,5-tetrahydrodipicolinate(2-) <-> (S)-2-amino-6-oxopimelate in the intracellular. R04336 (EC 3.5.99.-), no gene assigned. KEGG R04336.
- pyruvate + L-aspartate 4-semialdehyde <-> H(+) + H2O + (4S)-4-hydroxy-2,3,4,5-tetrahydro-(2S)-dipicolinate in the intracellular. L-aspartate-4-semialdehyde hydro-lyase [adding pyruvate and cyclizing; (2S,4S)-4-hydroxy-2,3,4,5-tetrahydrodipicolinate-forming] (EC 4.3.3.-, 4.3.3.7), encoded by Spea_1655 or Spea_1980 or MetaCyc_GHG5_1607_MONOMER or MetaCyc_GHG5_1740_MONOMER or MetaCyc_GHG5_1789_MONOMER or MetaCyc_GHG5_2077_MONOMER. KEGG R10147.
- H(+) + UDP-N-acetylmuramoyl-L-alanyl-D-glutamyl-6-carboxy-L-lysyl-D-alanyl-D-alanine + ADP + phosphate <-> UDP-N-acetylmuramoyl-L-alanyl-D-gamma-glutamyl-meso-2,6-diaminoheptanedioate(4-) + ATP + D-alanyl-D-alanine in the intracellular. UDP-N-acetylmuramoyl-L-alanyl-D-glutamyl-meso-2,6-diaminoheptanedioate:D-alanyl-D-alanine ligase(ADP-forming) (EC 6.3.2.10, 6.3.2.15), encoded by Spea_3815 or MetaCyc_GHG5_3989_MONOMER. KEGG R04617.
- H(+) + UDP-N-acetylmuramoyl-L-alanyl-D-gamma-glutamyl-meso-2,6-diaminoheptanedioate(4-) + ADP + phosphate <-> ATP + meso-2,6-diaminopimelic acid dizwitterion + UDP-N-acetylmuramoyl-L-alanyl-D-glutamate(4-) in the intracellular. UDP-N-acetylmuramoyl-L-alanyl-D-glutamate:(L)-meso-2,6-diaminoheptanedioate gamma-ligase (ADP-forming) (EC 6.3.2.13), encoded by Spea_3816 or MetaCyc_GHG5_3990_MONOMER. KEGG R02788.
- (2S,6S)-2,6-diaminopimelic acid dizwitterion <-> meso-2,6-diaminopimelic acid dizwitterion in the intracellular. LL-2,6-Diaminoheptanedioate 2-epimerase (EC 5.1.1.7), encoded by Spea_0378 or MetaCyc_GHG5_406_MONOMER. KEGG R02735.
- H(+) + meso-2,6-diaminopimelic acid dizwitterion <-> CO(2) + L-lysinium(1+) in the intracellular. meso-2,6-diaminoheptanedioate carboxy-lyase (L-lysine-forming) (EC 4.1.1.20), encoded by Spea_0377 or MetaCyc_GHG5_405_MONOMER. KEGG R00451.
- H2O + but-1-ene-1,2,4-tricarboxylate <-> (2R)-homocitrate in the intracellular. 2-Hydroxybutane-1,2,4-tricarboxylate hydro-lyase (EC 4.2.1.114, 4.2.1.36, 4.2.1.79), encoded by Spea_2320. KEGG R03444.